# De Novo Triacylglycerol Biosynthesis TG(18:1(9Z)/20:2(11Z,14Z)/18:3(9Z,12Z,15Z)) (SMP0033161, PW034063)

Organism: Homo sapiens
Category: Metabolite Pathway / Metabolic

## Summary
A triglyceride (TG, triacylglycerol, TAG, or triacylglyceride) is an ester derived from glycerol and three fatty acids. Triglycerides are the main constituents of body fat in humans and other animals, as well as vegetable fat. They are also present in the blood to enable the bidirectional transference of adipose fat and blood glucose from the liver, and are a major component of human skin oils. (Wikipedia) De novo biosynthesis of triglycerides is also known as the phosphatidic acid pathway, and it is mainly associated with the liver and adipose tissue. All membrane-localized enzymes are coloured dark green in the image. First, dihydroxyacetone phosphate (or glycerone phosphate) from glycolysis is used by the cytosolic enzyme glycerol-3-phosphate dehydrogenase [NAD(+)] to synthesize sn-glycerol 3-phosphate. Second, the mitochondrial outer membrane enzyme glycerol-3-phosphate acyltransferase esterifies an acyl-group to the sn-1 position of sn-glycerol 3-phosphate to form 1-acyl-sn-glycerol 3-phosphate (lysophosphatidic acid or LPA). The next three steps are localized to the endoplasmic reticulum membrane. The enzyme 1-acyl-sn-glycerol-3-phosphate acyltransferase converts LPA into phosphatidic acid (1,2-diacyl-sn-glycerol 3-phosphate) by esterifying an acyl-group to the sn-2 position of the glycerol backbone. Next, magnesium-dependent phosphatidate phosphatase catalyzes the conversion of phosphatidic acid into diacylglycerol. Last, the enzyme diacylglycerol O-acyltransferase synthesizes triacylglycerol from diacylglycerol and a fatty acyl-CoA.

## Steps
1. NADH + Dihydroxyacetone phosphate + Hydrogen Ion => NAD + Glycerol 3-phosphate; enzyme: Glycerol-3-phosphate dehydrogenase [NAD(+)], cytoplasmic (GPD1)
2. Oleoyl-CoA + Glycerol 3-phosphate => Coenzyme A + LPA(18:1(9Z)/0:0); enzyme: Glycerol-3-phosphate acyltransferase 1, mitochondrial (GPAM)
3. LPA(18:1(9Z)/0:0) + Eicosadienoyl-CoA => Coenzyme A + PA(18:1(9Z)/20:2(11Z,14Z)); enzyme: 1-acyl-sn-glycerol-3-phosphate acyltransferase alpha (AGPAT1)
4. Water + PA(18:1(9Z)/20:2(11Z,14Z)) => DG(18:1(9Z)/20:2(11Z,14Z)/0:0) + Phosphate; enzyme: Phosphatidate phosphatase LPIN1 (LPIN1)
5. DG(18:1(9Z)/20:2(11Z,14Z)/0:0) + alpha-Linolenoyl-CoA => Coenzyme A + TG(18:1(9Z)/20:2(11Z,14Z)/18:3(9Z,12Z,15Z)); enzyme: Diacylglycerol O-acyltransferase 1 (DGAT1)

## Linked pathways
Glycolysis via Dihydroxyacetone phosphate

## Proteins
Glycerol-3-phosphate acyltransferase 1, mitochondrial (GPAM, Q9HCL2); Glycerol-3-phosphate dehydrogenase [NAD(+)], cytoplasmic (GPD1, P21695); 1-acyl-sn-glycerol-3-phosphate acyltransferase alpha (AGPAT1, Q99943); Diacylglycerol O-acyltransferase 1 (DGAT1, O75907); Phosphatidate phosphatase LPIN1 (LPIN1, Q14693)

## Metabolites
Coenzyme A; DG(18:1(9Z)/20:2(11Z,14Z)/0:0); Dihydroxyacetone phosphate; Eicosadienoyl-CoA; Glycerol 3-phosphate; Hydrogen Ion; LPA(18:1(9Z)/0:0); NAD; NADH; Oleoyl-CoA; PA(18:1(9Z)/20:2(11Z,14Z)); Phosphate; TG(18:1(9Z)/20:2(11Z,14Z)/18:3(9Z,12Z,15Z)); Water; alpha-Linolenoyl-CoA

## References
PMID 18238778, PMID 21873652, PMID 16214399, PMID 8944226, PMID 24549054, PMID 7772607, PMID 14702039, PMID 17974005